Pathway: Sulfur cycle - Xylella fastidiosa 9a5c
KEGG pathway xfa01320
Organism: Xylella fastidiosa 9a5c (Prokaryotes > Bacteria > other Gammaproteobacteria > Xylella)
Genes are placed on KEGG's reference pathway by orthology. The organism may not use every step.
Class: Pathway map

Assimilatory sulfate reduction, sulfate => H2S (module M00176, complete in this genome):
(1) Sulfate => Adenylyl sulfate. ATP + Sulfate <=> Diphosphate + Adenylyl sulfate (R00529, EC 2.7.7.4). Catalysed by bifunctional enzyme CysN/CysC: XF_1501; sulfate adenylyltransferase subunit 2: XF_1500.
(2) Adenylyl sulfate => 3'-Phosphoadenylyl sulfate. ATP + Adenylyl sulfate <=> ADP + 3'-Phosphoadenylyl sulfate (R00509, EC 2.7.1.25). Catalysed by bifunctional enzyme CysN/CysC: XF_1501.
(3) 3'-Phosphoadenylyl sulfate => Sulfite. Thioredoxin + 3'-Phosphoadenylyl sulfate <=> Thioredoxin disulfide + Sulfite + Adenosine 3',5'-bisphosphate (R02021, EC 1.8.4.8). Catalysed by phosphoadenosine phosphosulfate reductase: XF_1497.
(4) Sulfite => Hydrogen sulfide. Hydrogen sulfide + 3 NADP+ + 3 H2O <=> Sulfite + 3 NADPH + 3 H+ (R00858, EC 1.8.1.2). Catalysed by sulfite reductase (NADPH) flavoprotein alpha-component: XF_1499; sulfite reductase (NADPH) hemoprotein beta-component: XF_1498.

Further reactions:
* Hydrogen sulfide => L-Cysteine. O-Acetyl-L-serine + Hydrogen sulfide <=> L-Cysteine + Acetate (R00897, EC 2.5.1.47). Catalysed by cysteine synthase: XF_0128, XF_0831.

Modules complete in this genome:
* Assimilatory sulfate reduction, sulfate => H2S (M00176)
